AGORA2 Helicobacter pylori GAMchJs124i: Phenylpropanoid biosynthesis
Organism: Helicobacter pylori GAMchJs124i
4 reactions and 2 genes.
Reactions are grouped by the subsystem they have in other AGORA2 strains.

- Coniferaldehyde + Water + Nicotinamide adenine dinucleotide phosphate <-> Ferulate + 2 proton + Nicotinamide adenine dinucleotide phosphate - reduced in the cytoplasm. Coniferyl aldehyde:NADP oxidoreductase, encoded by WP_001977257.1 or HMPREF1434_RS05550.
- Coniferaldehyde + Water + Nicotinamide adenine dinucleotide <-> Ferulate + 2 proton + Nicotinamide adenine dinucleotide - reduced in the cytoplasm. Coniferyl aldehyde:NAD oxidoreductase, encoded by WP_001977257.1 or HMPREF1434_RS05550.
- Water + Nicotinamide adenine dinucleotide phosphate + Sinapaldehyde <-> 2 proton + Nicotinamide adenine dinucleotide phosphate - reduced + Sinapate in the cytoplasm. sinapoyl aldehyde:NADP oxidoreductase, encoded by HMPREF1434_RS05550 or WP_001977257.1.
- Water + Nicotinamide adenine dinucleotide + Sinapaldehyde <-> 2 proton + Nicotinamide adenine dinucleotide - reduced + Sinapate in the cytoplasm. sinapoyl aldehyde:NAD oxidoreductase, encoded by WP_001977257.1 or HMPREF1434_RS05550.